One subsystem of Path2Models BMID000000141360, a genome-scale metabolic model of Flavobacterium columnare (strain ATCC 49512 / CIP 103533 / TG 44/87): 12 reactions and 20 genes.
The model assigns no subsystems; reactions are grouped by the KEGG pathway of their KEGG reaction, so a group may be only a fragment of its pathway. Arrows are two-way because the pipeline did not curate directions.

1. R05146, EC 2.3.1.-
   (KDO)2-(lauroyl)-lipid IVA + holo-[acyl-carrier protein] <-> a dodecanoyl-[acp] + (KDO)2-lipid IVA  (intracellular)
   Genes: FCOL_01760

2. CMP-3-deoxy-D-manno-oct-2-ulosonate:(KDO)-lipid IVA 3-deoxy-D-manno-oct-2-ulosonate transferase, EC 2.4.99.13
   H(+) + CMP + (KDO)2-lipid IVA <-> (KDO)-lipid IVA + CMP-3-deoxy-D-manno-octulosonate  (intracellular)
   Genes: FCOL_03290

3. CTP:3-deoxy-D-manno-octulosonate cytidylyltransferase, EC 2.7.7.38
   H(+) + diphosphate(3-) + CMP-3-deoxy-D-manno-octulosonate <-> CTP(3-) + 3-deoxy-D-manno-octulosonate  (intracellular)
   Genes: FCOL_00715 or MetaCyc_GHZN_147_MONOMER

4. 3-Deoxy-D-manno-octulosonate-8-phosphate 8-phosphohydrolase, EC 3.1.3.45
   phosphate + 3-deoxy-D-manno-octulosonate <-> 8-phosphonato-3-deoxy-D-manno-oct-2-ulosonate(3-) + H2O  (intracellular)
   Genes: FCOL_07475 or MetaCyc_GHZN_1510_MONOMER

5. phosphoenolpyruvate:D-arabinose-5-phosphate C-(1-carboxyvinyl)transferase (phosphate-hydrolysing, 2-carboxy-2-oxoethyl-forming), EC 2.5.1.55, 4.1.2.16
   D-arabinose 5-phosphate + H2O + phosphoenolpyruvate <-> 8-phosphonato-3-deoxy-D-manno-oct-2-ulosonate(3-) + phosphate  (intracellular)
   Genes: FCOL_00870 or MetaCyc_GHZN_176_MONOMER

6. CMP-3-deoxy-D-manno-oct-2-ulosonate:lipid IVA 3-deoxy-D-manno-oct-2-ulosonate transferase, EC 2.4.99.12
   H(+) + (KDO)-lipid IVA + CMP <-> lipid IVA(4-) + CMP-3-deoxy-D-manno-octulosonate  (intracellular)
   Genes: FCOL_03290 or MetaCyc_GHZN_671_MONOMER

7. ATP:2,3,2',3'-tetrakis(3-hydroxytetradecanoyl)-D-glucosaminyl-beta-D-1,6-glucosaminyl-alpha-phosphate 4-O'-phosphotransferase, EC 2.7.1.130
   H(+) + lipid IVA(4-) + ADP <-> lipid A disaccharide + ATP  (intracellular)
   Genes: FCOL_01095 or MetaCyc_GHZN_223_MONOMER

8. UDP-2,3-bis(3-hydroxytetradecanoyl)glucosamine:2,3-bis-(3-hydroxytetradecanoyl)-alpha-D-glucosaminyl-1-phosphate 2,3-bis(3-hydroxytetradecanoyl)-glucosaminyltransferase, EC 2.4.1.182
   H(+) + lipid A disaccharide + UDP <-> UDP-2,3-bis(3-hydroxytetradecanoyl)-D-glucosamine(2-) + lipid X(2-)  (intracellular)
   Genes: FCOL_04245 or MetaCyc_GHZN_859_MONOMER

9. UDP-2,3-bis[(3R)-3-hydroxymyristoyl]-alpha-D-glucosamine 2,3-bis[(3R)-3-hydroxymyristoyl]-beta-D-glucosaminyl 1-phosphate phosphohydrolase, EC 3.6.1.54
   2 H(+) + lipid X(2-) + UMP(2-) <-> UDP-2,3-bis(3-hydroxytetradecanoyl)-D-glucosamine(2-) + H2O  (intracellular)
   Genes: FCOL_09565 or MetaCyc_GHZN_1944_MONOMER

10. (3R)-3-hydroxymyristoyl-[acyl-carrier protein]:UDP-3-O-[(3R)-3-hydroxymyristoyl]-alpha-D-glucosamine N-acetyltransferase, EC 2.3.1.191
   UDP-2,3-bis(3-hydroxytetradecanoyl)-D-glucosamine(2-) + holo-[acyl-carrier protein] <-> (3R)-3-Hydroxytetradecanoyl-[acyl-carrier protein] + UDP-3-O-[(3R)-3-hydroxytetradecanoyl]-D-glucosamine(1-)  (intracellular)
   Genes: FCOL_00255 or FCOL_00275

11. (R)-3-Hydroxytetradecanoly-[acyl-carrier-protein]:UDP-N-acetyl-glucosamine 3-O-(3-hydroxytetradecanoyl)transferase, EC 2.3.1.129
   UDP-3-O-[(3R)-3-hydroxytetradecanoyl]-N-acetyl-alpha-D-glucosamine + holo-[acyl-carrier protein] <-> (3R)-3-Hydroxytetradecanoyl-[acyl-carrier protein] + UDP-N-acetyl-alpha-D-glucosamine(2-)  (intracellular)
   Genes: FCOL_00265

12. UDP-3-O-[(3R)-3-hydroxymyristoyl]-N-acetylglucosamine amidohydrolase, EC 3.5.1.108
   H2O + UDP-3-O-[(3R)-3-hydroxytetradecanoyl]-N-acetyl-alpha-D-glucosamine <-> UDP-3-O-[(3R)-3-hydroxytetradecanoyl]-D-glucosamine(1-) + acetate  (intracellular)
   Genes: FCOL_00260 or MetaCyc_GHZN_50_MONOMER

Genes: FCOL_00715, MetaCyc_GHZN_147_MONOMER, FCOL_07475, MetaCyc_GHZN_1510_MONOMER, FCOL_01095, MetaCyc_GHZN_223_MONOMER, FCOL_04245, MetaCyc_GHZN_859_MONOMER, FCOL_01760, FCOL_03290, MetaCyc_GHZN_671_MONOMER, FCOL_09565, MetaCyc_GHZN_1944_MONOMER, FCOL_00870, MetaCyc_GHZN_176_MONOMER, FCOL_00255, FCOL_00275, FCOL_00260, MetaCyc_GHZN_50_MONOMER, FCOL_00265

Subsystem: Lipopolysaccharide biosynthesis